Nitrogen metabolism in Evansella cellulosilytica DSM 2522
Subsystem of KBase model GCF_000177235.2, a genome-scale metabolic model of Evansella cellulosilytica DSM 2522. It holds 3 reactions and 6 genes.
The model file names no subsystems; reactions are grouped by the subsystem or pathway that their identifiers have in BiGG, VMH, KEGG or MetaCyc, so a group may be only a fragment of its pathway.

- 3 NADH + 5 H+ + Nitrite => 2 H2O + 3 NAD + NH3 in the cytosol. ammonium-hydroxide:NADP+ oxidoreductase (EC 1.6.6.-, 1.7.1.15, 1.7.1.4), encoded by BCELL_RS14525 and BCELL_RS04465 and BCELL_RS04470 and BCELL_RS01360 and BCELL_RS01365.
- H+ + H2CO3 <=> H2O + CO2 in the cytosol. carbonate hydro-lyase (carbon-dioxide-forming) (EC 4.2.1.1), encoded by BCELL_RS06695. KEGG R00132.
- 3 NADPH + 5 H+ + Nitrite => 2 H2O + 3 NADP + NH3 in the cytosol. Nitrite reductase (NAD(P)H) (EC 1.7.1.4), encoded by BCELL_RS01360 or (BCELL_RS01365 and BCELL_RS04465).

Genes: BCELL_RS14525, BCELL_RS04465, BCELL_RS04470, BCELL_RS01360, BCELL_RS01365, BCELL_RS06695